One subsystem of Path2Models BMID000000141630, a genome-scale metabolic model of Salmonella enterica subsp. enterica serovar Typhi str. P-stx-12: 4 reactions and 3 genes.
The model assigns no subsystems; reactions are grouped by the KEGG pathway of their KEGG reaction, so a group may be only a fragment of its pathway. Arrows are two-way because the pipeline did not curate directions.

1. 3-methylcrotonyl-CoA:acetyl-CoA C-acyltransferase, EC 2.3.1.16
   CoA + 5-methyl-3-oxo-4-hexenoyl-CoA ⇌ acetyl-CoA(4-) + 3-methylbut-2-enoyl-CoA  (intracellular)
   Genes: STBHUCCB_5120
   KEGG R08095

2. 7-methyl-3-oxo-6-octenoyl-CoA:acetyl-CoA C-acyltransferase, EC 2.3.1.-, 2.3.1.16
   CoA + 7-methyl-3-oxooct-6-enoyl-CoA OK ⇌ acetyl-CoA(4-) + 5-methylhex-4-enoyl-CoA  (intracellular)
   Genes: STBHUCCB_5120
   KEGG R08091

3. 3-hydroxy-5-methylhex-4-enoyl-CoA:NAD+ oxidoreductase, EC 1.1.1.35
   H(+) + NADH(2-) + 5-methyl-3-oxo-4-hexenoyl-CoA ⇌ 3-hydroxy-5-methylhex-4-enoyl-CoA + NAD(+)  (intracellular)
   Genes: STBHUCCB_35030 or STBHUCCB_5130
   KEGG R08094

4. 3-hydroxy-5-methylhex-4-enoyl-CoA hydro-lyase, EC 4.2.1.-, 4.2.1.17
   H2O + (2E)-5-methylhexa-2,4-dienoyl-CoA ⇌ 3-hydroxy-5-methylhex-4-enoyl-CoA  (intracellular)
   Genes: STBHUCCB_35030 or STBHUCCB_5130
   KEGG R08093

Subsystem: Geraniol degradation